ArabidopsisCoreModel (emilpaulitz/PCM): Cysteine Metabolism
Organism: Arabidopsis thaliana
5 reactions and 6 genes.
The model file names no subsystems; reactions are grouped by the subsystem or pathway that their identifiers have in BiGG, VMH, KEGG or MetaCyc, so a group may be only a fragment of its pathway.

reaction | equation | compartment | EC | gene rule | PMID
adenylyl-sulfate kinase | Adenosine triphosphate + Adenylyl sulfate → H+ + Adenosine diphosphate + 3''-Phosphoadenylyl sulfate | chloroplast | 2.7.1.25 | slr0676 | -
phosphoadenylyl-sulfate reductase (thioredoxin) | 3''-Phosphoadenylyl sulfate + Thioredoxin → 2 H+ + Adenosine 3'',5''-bisphosphate + Thioredoxin disulfide + Sulfite | chloroplast | 1.8.4.8 | slr1791 | -
3'',5''-bisphosphate nucleotidase | H2O + Adenosine 3'',5''-bisphosphate → Orthophosphate + Adenosine 5-phosphate | chloroplast | 1.3.3.7 | sll0895 | -
cysteine synthase | Hydrogen sulfide + O-Acetyl-L-serine → H+ + Acetate + L-Cysteine | chloroplast | 2.5.1.47 | sll0712 or slr1842 | -
cysteine transaminase | 2-Oxoglutarate + L-Cysteine ⇌ L-Glutamate + Mercaptopyruvate | chloroplast | 2.6.1.1 | sll0402 | -

Genes: slr0676, sll0895, sll0712, slr1842, sll0402, slr1791